SRR9220207.asm1 (Gibbons-Lab/2021_microbiome_course_data): NAD Metabolism
Organism: an organism or community that the file does not name
3 reactions and 3 genes.
The model file names no subsystems; reactions are grouped by the subsystem or pathway that their identifiers have in BiGG, VMH, KEGG or MetaCyc, so a group may be only a fragment of its pathway.

1. Nicotinate-mononucleotide adenylyltransferase, EC 6.3.5.1
   ATP + Deamino-NAD+ + L-Glutamine + H2O -> AMP + L-Glutamate + H+ + NAD+ + Diphosphate  (cytosol)
   Genes: k141_19_14

2. Purine nucleoside phosphorylase, EC 2.4.2.1
   Phosphate + N Ribosylnicotinamide <-> H+ + Nicotinamide + Alpha-D-Ribose 1-phosphate  (cytosol)
   Genes: k141_10_14 or k141_10_15

3. Nucleotide phosphatase, EC 2.4.2.1
   H+ + Nicotinate + Alpha-D-Ribose 1-phosphate -> Nicotinate D-ribonucleoside + Phosphate  (cytosol)
   Genes: k141_10_15